Vitamin B6 metabolism in Streptococcus mitis SK564
Subsystem of AGORA2 Streptococcus mitis SK564, a genome-scale metabolic model of Streptococcus mitis SK564, version 2.01. It holds 6 reactions and 8 genes.

1. 4-Hydroxy-L-threonine synthase, EC 4.2.3.1
   Water + O-Phospho-4-hydroxy-L-threonine -> 4-Hydroxy-L-threonine + hydrogenphosphate  (cytosol)
   Genes: SMSK564_RS09515 or WP_000177125.1

2. Erythrose 4-phosphate dehydrogenase, EC 1.2.1.72
   D-Erythrose 4-phosphate + Water + Nicotinamide adenine dinucleotide <-> 4-Phospho-D-erythronate + 2 proton + Nicotinamide adenine dinucleotide - reduced  (cytosol)
   Genes: 585203.3.1188.peg

3. Pyridoxine biosynthesis glutamine amidotransferase, EC 2.4.2.-
   Glyceraldehyde 3-phosphate + L-glutamine + D-ribulose 5-phosphate(2-) -> L-glutamate + 3 Water + proton + hydrogenphosphate + Pyridoxal 5-phosphate  (cytosol)
   Genes: SMSK564_RS06295 or SMSK564_RS06300

4. Pyridoxamine Kinase, EC 2.7.1.35
   ATP + Pyridoxamine -> ADP + proton + Pyridoxamine 5-phosphate  (cytosol)
   Genes: WP_000692442.1 or SMSK564_RS04080

5. Pyridoxal Kinase, EC 2.7.1.35
   ATP + Pyridoxal -> ADP + proton + Pyridoxal 5-phosphate  (cytosol)
   Genes: 585203.3.841_12.peg

6. Pyridoxine Kinase, EC 2.7.1.35
   ATP + Pyridoxine -> ADP + proton + Pyridoxine 5-phosphate  (cytosol)
   Genes: WP_000692442.1 or SMSK564_RS04080

Genes: SMSK564_RS09515, WP_000177125.1, 585203.3.1188.peg, SMSK564_RS06295, SMSK564_RS06300, WP_000692442.1, SMSK564_RS04080, 585203.3.841_12.peg